Cardiolipin Biosynthesis CL(14:0/16:1(9Z)/16:1(9Z)/18:0) (SMP0082900, PW083918)

Organism: Caenorhabditis elegans
Category: Metabolic

Summary:
Cardiolipin (CL) is an important component of the inner mitochondrial membrane where it constitutes about 20% of the total lipid composition. It is essential for the optimal function of numerous enzymes that are involved in mitochondrial energy metabolism (Wikipedia). Cardiolipin biosynthesis occurs mainly in the mitochondria, but there also exists an alternative synthesis route for CDP-diacylglycerol that takes place in the endoplasmic reticulum. This second route may supplement this pathway. All membrane-localized enzymes are coloured dark green in the image. First, dihydroxyacetone phosphate (or glycerone phosphate) from glycolysis is used by the cytosolic enzyme glycerol-3-phosphate dehydrogenase [NAD(+)] to synthesize sn-glycerol 3-phosphate. Second, the mitochondrial outer membrane enzyme glycerol-3-phosphate acyltransferase esterifies an acyl-group to the sn-1 position of sn-glycerol 3-phosphate to form 1-acyl-sn-glycerol 3-phosphate (lysophosphatidic acid or LPA). Third, the enzyme 1-acyl-sn-glycerol-3-phosphate acyltransferase converts LPA into phosphatidic acid (PA or 1,2-diacyl-sn-glycerol 3-phosphate) by esterifying an acyl-group to the sn-2 position of the glycerol backbone. PA is then transferred to the inner mitochondrial membrane to continue cardiolipin synthesis. Fourth, magnesium-dependent phosphatidate cytidylyltransferase catalyzes the conversion of PA into CDP-diacylglycerol. Fifth, CDP-diacylglycerol--glycerol-3-phosphate 3-phosphatidyltransferase synthesizes phosphatidylglycerophosphate (PGP). Sixth, phosphatidylglycerophosphatase and protein-tyrosine phosphatase dephosphorylates PGP to form phosphatidylglycerol (PG). Last, cardiolipin synthase catalyzes the synthesis of cardiolipin by transferring a phosphatidyl group from a second CDP-diacylglycerol to PG.

Reactions and transport:
1. NADH + Dihydroxyacetone phosphate + Hydrogen Ion => NAD + Glycerol 3-phosphate; enzyme: Glycerol-3-phosphate dehydrogenase [NAD(+)], cytoplasmic (gpdh-2)
2. Tetradecanoyl-CoA + Glycerol 3-phosphate => Coenzyme A + LPA(14:0/0:0); enzyme: Probable glycerol-3-phosphate acyltransferase, mitochondrial (acl-6)
3. LPA(14:0/0:0) + Palmitoleyl-CoA => Coenzyme A + PA(14:0/16:1(9Z)); enzyme: Putative 1-acyl-sn-glycerol-3-phosphate acyltransferase acl-1 (acl-1)
4. Transport: PA(14:0/16:1(9Z)) [Mitochondrial Outer Membrane] => PA(14:0/16:1(9Z)) [Mitochondrial Inner Membrane]
5. Cytidine triphosphate + PA(14:0/16:1(9Z)) => CDP-DG(14:0/16:1(9Z)) + Pyrophosphate; enzyme: Phosphatidate cytidylyltransferase (cdgs-1); EC 2.7.7.41
6. CDP-DG(14:0/16:1(9Z)) + Glycerol 3-phosphate => Cytidine monophosphate + PGP(14:0/16:1(9Z)); enzyme: CDP-diacylglycerol--glycerol-3-phosphate 3-phosphatidyltransferase (pgs-1); EC 2.7.8.5
7. Water + PGP(14:0/16:1(9Z)) => PG(14:0/16:1(9Z)) + Phosphate; enzyme: Uncharacterized protein (F13D11.3)
8. PG(14:0/16:1(9Z)) + CDP-DG(16:1(9Z)/18:0) => Cytidine monophosphate + CL(14:0/16:1(9Z)/16:1(9Z)/18:0); enzyme: Probable cardiolipin synthase (CMP-forming) (crls-1)

Linked pathways:
Glycolysis via Dihydroxyacetone phosphate

Proteins:
Probable glycerol-3-phosphate dehydrogenase 2 (gpdh-2, P34517); Probable cardiolipin synthase (CMP-forming) (crls-1, O01916); Uncharacterized protein (F13D11.3, Q19388); CDP-diacylglycerol--glycerol-3-phosphate 3-phosphatidyltransferase (pgs-1, Q9BL79); Phosphatidate cytidylyltransferase (cdgs-1, P53439); Putative 1-acyl-sn-glycerol-3-phosphate acyltransferase acl-1 (acl-1, Q93841); Probable glycerol-3-phosphate acyltransferase, mitochondrial (acl-6, Q22949)

Metabolites:
CDP-DG(14:0/16:1(9Z)); CDP-DG(16:1(9Z)/18:0); CL(14:0/16:1(9Z)/16:1(9Z)/18:0); Coenzyme A; Cytidine monophosphate; Cytidine triphosphate; Dihydroxyacetone phosphate; Glycerol 3-phosphate; Hydrogen Ion; LPA(14:0/0:0); NAD; NADH; PA(14:0/16:1(9Z)); PG(14:0/16:1(9Z)); PGP(14:0/16:1(9Z)); Palmitoleyl-CoA; Phosphate; Pyrophosphate; Tetradecanoyl-CoA; Water